O-Antigen repeat unit biosynthesis - Bacillus amyloliquefaciens DSM 7
KEGG pathway bao00542
Organism: Bacillus amyloliquefaciens DSM 7 (Prokaryotes > Bacteria > Bacilli > Bacillus)
Genes are placed on KEGG's reference pathway by orthology. The organism may not use every step.
Class: Metabolism > Glycan biosynthesis and metabolism

## Genes
* tagO (BAMF_3394): UDP-N-acetylglucosamine:undecaprenyl-P N-acetylglucosaminyl-1-P transferase [K02851; EC 2.7.8.33, 2.7.8.35]
